84112.437 (emmamglass/ProbioticsAndWomensHealth): Nitrotoluene degradation
Organism: Eggerthella lenta
3 reactions and 1 gene.
The model file names no subsystems; reactions are grouped by the subsystem or pathway that their identifiers have in BiGG, VMH, KEGG or MetaCyc, so a group may be only a fragment of its pathway.
Gene identifiers with a prefix, such as mars:A8C75_06065, appear to be sequence matches in KEGG and can belong to other species.

1. rxn07804 (rxn07804_c), EC 1.-.-.-
   Trinitrotoluene + 2 NADPH + 2 H+ <-> 4-Hydroxylamino-2,6-dinitrotoluene + H2O + 2 NADP  (cytosol)
   Genes: mars:A8C75_06065

2. rxn07807 (rxn07807_c), EC 1.-.-.-
   2 NADH + 2 H+ + Trinitrotoluene <-> H2O + 2 NAD + 4-Hydroxylamino-2,6-dinitrotoluene  (cytosol)
   Genes: mars:A8C75_06065

3. rxn07832 (rxn07832_c), EC 1.-.-.-
   2 NADH + 2 H+ + Trinitrotoluene <-> 2-Hydroxylamino-4,6-dinitrotoluene + H2O + 2 NAD  (cytosol)
   Genes: mars:A8C75_06065